Clostridium_sp_M62 (aitorres2/Analysis-of-Metabolic-Interactions-in-a-Synthetic-Consortium-Including-Butyrogenic-Gut-Microbes): glutaryl-CoA degradation
Organism: an organism or community that the file does not name
25 reactions and 5 genes.

- 2 Acetyl-CoA ⇌ CoA + Acetoacetyl-CoA in the cytosol. Acetyl-CoA:acetyl-CoA C-acetyltransferase (EC 2.3.1.16, 2.3.1.9), encoded by contig_34_83763_82588. KEGG R00238; MetaNetX MNXR95194.
- NAD + (S)-3-Hydroxybutyryl-CoA ⇌ H+ + NADH + Acetoacetyl-CoA in the cytosol. (S)-3-Hydroxybutanoyl-CoA:NAD+ oxidoreductase (EC 1.1.1.35), encoded by contig_34_81391_80561. KEGG R01975; MetaNetX MNXR100541.
- Acetyl-CoA + Butyryl-CoA ⇌ CoA + 3-Oxohexanoyl-CoA in the cytosol. butanoyl-CoA:acetyl-CoA C-butanoyltransferase (EC 2.3.1.9, 2.3.1.16), encoded by contig_34_83769_82594. KEGG R01177; MetaNetX MNXR95196.
- NAD + (S)-Hydroxyhexanoyl-CoA ⇌ H+ + NADH + 3-Oxohexanoyl-CoA in the cytosol. (S)-Hydroxyhexanoyl-CoA:NAD+ oxidoreductase (EC 1.1.1.35), encoded by contig_34_81391_80561. KEGG R04748; MetaNetX MNXR100543.
- H+ + FAD + Glutaryl-CoA → CO2 + Crotonyl-CoA + FADH2 in the cytosol. Glutaryl-CoA:(acceptor) 2,3-oxidoreductase (decarboxylating) (EC 1.3.8.6), encoded by contig_34_80452_79301. KEGG R02487; MetaNetX MNXR100293.
- (S)-3-Hydroxybutyryl-CoA ⇌ H2O + Crotonyl-CoA in the cytosol. (S)-3-Hydroxybutanoyl-CoA hydro-lyase (EC 4.2.1.150), encoded by contig_34_82254_81502. KEGG R03026; MetaNetX MNXR97883.
- (R)-3-Hydroxybutanoyl-CoA ⇌ H2O + Crotonyl-CoA in the cytosol. (3R)-3-Hydroxybutanoyl-CoA hydro-lyase (EC 4.2.1.150), encoded by contig_34_82254_81502. KEGG R03027; MetaNetX MNXR107898.
- H2O + H+ + Crotonyl-CoA ⇌ 3-Hydroxybutanoyl-CoA in the cytosol. rxn03874 (EC 4.2.1.150), encoded by contig_34_82254_81502. KEGG R05595; MetaNetX MNXR109706.
- NAD + (S)-3-Hydroxyhexadecanoyl-CoA ⇌ H+ + NADH + 3-Oxopalmitoyl-CoA in the cytosol. (S)-3-Hydroxyhexadecanoyl-CoA:NAD+ oxidoreductase (EC 1.1.1.35), encoded by contig_34_81391_80561. KEGG R04737; MetaNetX MNXR100548.
- NAD + (S)-3-Hydroxydodecanoyl-CoA ⇌ H+ + NADH + 3-Oxododecanoyl-CoA in the cytosol. (S)-3-Hydroxydodecanoyl-CoA:NAD+ oxidoreductase (EC 1.1.1.35), encoded by contig_34_81391_80561. KEGG R04741; MetaNetX MNXR100546.
- NAD + (S)-Hydroxydecanoyl-CoA ⇌ H+ + NADH + 3-Oxodecanoyl-CoA in the cytosol. (S)-Hydroxydecanoyl-CoA:NAD+ oxidoreductase (EC 1.1.1.35), encoded by contig_34_81391_80561. KEGG R04743; MetaNetX MNXR100545.
- NAD + (S)-Hydroxyoctanoyl-CoA ⇌ H+ + NADH + 3-Oxooctanoyl-CoA in the cytosol. (S)-Hydroxyoctanoyl-CoA:NAD+ oxidoreductase (EC 1.1.1.35), encoded by contig_34_81391_80561. KEGG R04745; MetaNetX MNXR100544.
- NAD + 3alpha,7alpha,24-Trihydroxy-5beta-cholestanoyl-CoA ⇌ H+ + NADH + 3alpha,7alpha-Dihydroxy-5beta-24-oxocholestanoyl-CoA in the cytosol. 3alpha,7alpha,24-trihydroxy-5beta-cholestanoyl-CoA:NAD+ oxidoreductase (EC 1.1.1.35), encoded by contig_34_81391_80561. KEGG R04810; MetaNetX MNXR109134.
- NAD + 3alpha,7alpha,12alpha,24-Tetrahydroxy-5beta-cholestanoyl-CoA ⇌ H+ + NADH + 3alpha,7alpha,12alpha-Trihydroxy-5beta-24-oxocholestanoyl-CoA in the cytosol. 3alpha,7alpha,12alpha,24-tetrahydroxy-5beta-cholestanoyl-CoA:NAD+ oxidoreductase (EC 1.1.1.35), encoded by contig_34_81391_80561. KEGG R04812; MetaNetX MNXR109136.
- NAD + (24R,25R)-3alpha,7alpha,12alpha,24-Tetrahydroxy-5beta-cholestan-26- oyl-CoA ⇌ H+ + NADH + 3alpha,7alpha,12alpha-Trihydroxy-5beta-24-oxocholestanoyl-CoA in the cytosol. 3alpha,7alpha,12alpha,24-tetrahydroxy-5beta-cholestanoyl-CoA:NAD+ oxidoreductase (EC 1.1.1.35), encoded by contig_34_81391_80561.
- NAD + (Hydroxymethylphenyl)succinyl-CoA ⇌ H+ + NADH + Benzoylsuccinyl-CoA in the cytosol. (3S)-3-Hydroxyacyl-CoA:NAD+ oxidoreductase (EC 1.1.1.35), encoded by contig_34_81391_80561. KEGG R05575; MetaNetX MNXR109693.
- H+ + NADH + 3-Oxoadipyl-CoA → NAD + (3S)-3-Hydroxyadipyl-CoA in the cytosol. (S)-3-hydroxyacyl-CoA:NAD+ oxidoreductase (EC 1.1.1.35), encoded by contig_34_81391_80561. KEGG R06941; MetaNetX MNXR100555.
- NAD + (S)-3-Hydroxyacyl-CoA ⇌ H+ + NADH + 3-Oxoacyl-CoA in the cytosol. (3S)-3-Hydroxyacyl-CoA:NAD+ oxidoreductase (EC 1.1.1.35), encoded by contig_34_81391_80561. KEGG R01778; MetaNetX MNXR100551.
- H+ + NADH + 3-Oxotetradecanoyl-CoA → NAD + (S)-3-Hydroxytetradecanoyl-CoA in the cytosol. (S)-3-Hydroxytetradecanoyl-CoA:NAD+ oxidoreductase (EC 1.1.1.35), encoded by contig_34_81391_80561. KEGG R04739; MetaNetX MNXR100547.
- NAD + 3-Hydroxy-OPC8-CoA ⇌ H+ + NADH + 3-Oxo-OPC8-CoA in the cytosol. rxn07680 (EC 1.1.1.35), encoded by contig_34_81391_80561. KEGG R07890; MetaNetX MNXR111473.
- NAD + 3-Hydroxy-OPC6-CoA ⇌ H+ + NADH + 3-Oxo-OPC6-CoA in the cytosol. rxn07684 (EC 1.1.1.35), encoded by contig_34_81391_80561. KEGG R07894; MetaNetX MNXR111477.
- NAD + 3-Hydroxy-OPC4-CoA ⇌ H+ + NADH + 3-Oxo-OPC4-CoA in the cytosol. rxn07688 (EC 1.1.1.35), encoded by contig_34_81391_80561. KEGG R07898; MetaNetX MNXR111481.
- NAD + 3-Hydroxy-5-methylhex-4-enoyl-CoA ⇌ H+ + NADH + 5-Methyl-3-oxo-4-hexenoyl-CoA in the cytosol. 3-hydroxy-5-methylhex-4-enoyl-CoA:NAD+ oxidoreductase (EC 1.1.1.35), encoded by contig_34_81391_80561. KEGG R08094; MetaNetX MNXR111673.
- NAD + (S)-3-Hydroxyoctadecanoyl-CoA → H+ + NADH + 3-Oxostearoyl-CoA in the cytosol. 3-hydroxyacyl-CoA dehydrogenase (3-oxooctadecanoyl-CoA) (EC 1.1.1.35), encoded by contig_34_81391_80561.
- NAD + (2R)-3-hydroxy-2-methylpropanoate ⇌ H+ + NADH + (2S)-2-methyl-3-oxopropanoate in the cytosol. 3-Hydroxy-2-methylpropanoate:NAD+ oxidoreductase (EC 1.1.1.35), encoded by contig_34_81391_80561.

Genes: contig_34_83763_82588, contig_34_83769_82594, contig_34_81391_80561, contig_34_80452_79301, contig_34_82254_81502